Caprolactam degradation - Stutzerimonas stutzeri A1501
KEGG pathway psa00930
Organism: Stutzerimonas stutzeri A1501 (Prokaryotes > Bacteria > other Gammaproteobacteria > Stutzerimonas)
The steps and any description are KEGG's general ones. This genome's genes are matched to them by orthology.
Class: Metabolism > Xenobiotics biodegradation and metabolism

## Reactions
epsilon-Caprolactone => 6-Hydroxyhexanoic acid. epsilon-Caprolactone + H2O <=> 6-Hydroxyhexanoic acid (R03751, EC 3.1.1.17). Catalysed by gluconolactonase: gnl (PST_1621).
5-Carboxy-2-pentenoyl-CoA => (3S)-3-Hydroxyadipyl-CoA. 5-Carboxy-2-pentenoyl-CoA + H2O <=> (3S)-3-Hydroxyadipyl-CoA (R06942, EC 4.2.1.17). Catalysed by enoyl-CoA hydratase: fadB1x (PST_1925); 3-hydroxyacyl-CoA dehydrogenase / enoyl-CoA hydratase / 3-hydroxybutyryl-CoA epimerase / enoyl-CoA isomerase: faoA (PST_1726).
(3S)-3-Hydroxyadipyl-CoA => 3-Oxoadipyl-CoA. (3S)-3-Hydroxyadipyl-CoA + NAD+ <=> 3-Oxoadipyl-CoA + NADH + H+ (R06941, EC 1.1.1.35). Catalysed by 3-hydroxyacyl-CoA dehydrogenase / enoyl-CoA hydratase / 3-hydroxybutyryl-CoA epimerase / enoyl-CoA isomerase: faoA.
